Pyruvate metabolism in Clostridium sp. CAG:590
Subsystem of 1262825.0 (lanl/friendlyNets), a genome-scale metabolic model of Clostridium sp. CAG:590. It holds 6 reactions and 9 genes.
The model file names no subsystems; reactions are grouped by the subsystem or pathway that their identifiers have in BiGG, VMH, KEGG or MetaCyc, so a group may be only a fragment of its pathway.

- Oxaloacetate + H+ → CO2 + Pyruvate in the cytosol. oxaloacetate carboxy-lyase (pyruvate-forming) (EC 1.1.1.38, 1.1.1.40, 4.1.1.112), encoded by CCX86323.1 or CCX86325.1.
- D-Lactate + NAD ⇌ NADH + Pyruvate + H+ in the cytosol. (R)-Lactate:NAD+ oxidoreductase (EC 1.1.1.28), encoded by CCX85259.1 or CCX85461.1.
- ATP + Phosphate + Pyruvate → PPi + AMP + Phosphoenolpyruvate + 2 H+ in the cytosol. ATP:pyruvate,phosphate phosphotransferase (EC 2.7.9.1), encoded by CCX87489.1.
- H2O + Acetylphosphate → Phosphate + Acetate + H+ in the cytosol. Acetyl phosphate phosphohydrolase (EC 3.6.1.7), encoded by CCX89237.1.
- NADP + L-Malate → NADPH + CO2 + Pyruvate in the cytosol. (S)-Malate:NADP+ oxidoreductase(oxaloacetate-decarboxylating) (EC 1.1.1.40), encoded by CCX89265.1.
- Acetyl-CoA + Formate → CoA + Pyruvate in the cytosol. Acetyl-CoA:formate C-acetyltransferase (EC 2.3.1.54), encoded by CCX86937.1 or CCX86939.1.